# Cardiolipin Biosynthesis CL(18:0/18:0/22:6(4Z,7Z,10Z,13Z,16Z,19Z)/16:0) (SMP0028089, PW028966)

Organism: Homo sapiens
Category: Metabolic

## Description
Cardiolipin (CL) is an important component of the inner mitochondrial membrane where it constitutes about 20% of the total lipid composition. It is essential for the optimal function of numerous enzymes that are involved in mitochondrial energy metabolism. (Wikipedia) Cardiolipin biosynthesis occurs mainly in the mitochondria, but there also exists an alternative synthesis route for CDP-diacylglycerol that takes place in the endoplasmic reticulum. This second route may supplement this pathway. All membrane-localized enzymes are coloured dark green in the image. First, dihydroxyacetone phosphate (or glycerone phosphate) from glycolysis is used by the cytosolic enzyme glycerol-3-phosphate dehydrogenase [NAD(+)] to synthesize sn-glycerol 3-phosphate. Second, the mitochondrial outer membrane enzyme glycerol-3-phosphate acyltransferase esterifies an acyl-group to the sn-1 position of sn-glycerol 3-phosphate to form 1-acyl-sn-glycerol 3-phosphate (lysophosphatidic acid or LPA). Third, the enzyme 1-acyl-sn-glycerol-3-phosphate acyltransferase converts LPA into phosphatidic acid (PA or 1,2-diacyl-sn-glycerol 3-phosphate) by esterifying an acyl-group to the sn-2 position of the glycerol backbone. PA is then transferred to the inner mitochondrial membrane to continue cardiolipin synthesis. Fourth, magnesium-dependent phosphatidate cytidylyltransferase catalyzes the conversion of PA into CDP-diacylglycerol. Fifth, CDP-diacylglycerol--glycerol-3-phosphate 3-phosphatidyltransferase synthesizes phosphatidylglycerophosphate (PGP). Sixth, phosphatidylglycerophosphatase and protein-tyrosine phosphatase dephosphorylates PGP to form phosphatidylglycerol (PG). Last, cardiolipin synthase catalyzes the synthesis of cardiolipin by transferring a phosphatidyl group from a second CDP-diacylglycerol to PG. It requires a divalent metal cation cofactor.

## Proteins
Phosphatidate cytidylyltransferase 2 (CDS2, O95674); Cardiolipin synthase (CRLS1, Q9UJA2); CDP-diacylglycerol--glycerol-3-phosphate 3-phosphatidyltransferase, mitochondrial (PGS1, Q32NB8); Glycerol-3-phosphate acyltransferase 1, mitochondrial (GPAM, Q9HCL2); Glycerol-3-phosphate dehydrogenase [NAD(+)], cytoplasmic (GPD1, P21695); Phosphatidylglycerophosphatase and protein-tyrosine phosphatase 1 (PTPMT1, Q8WUK0); 1-acyl-sn-glycerol-3-phosphate acyltransferase epsilon (AGPAT5, Q9NUQ2)

## Metabolites
CDP-DG(18:0/18:0); CDP-DG(22:6(4Z,7Z,10Z,13Z,16Z,19Z)/16:0); CL(18:0/18:0/22:6(4Z,7Z,10Z,13Z,16Z,19Z)/16:0); Coenzyme A; Cytidine monophosphate; Cytidine triphosphate; Dihydroxyacetone phosphate; Glycerol 3-phosphate; Hydrogen Ion; LPA(18:0/0:0); NAD; NADH; PA(18:0/18:0); PG(18:0/18:0); PGP(18:0/18:0); Phosphate; Pyrophosphate; Stearoyl-CoA; Water

## Steps
1. NADH + Dihydroxyacetone phosphate + Hydrogen Ion => NAD + Glycerol 3-phosphate; catalyst: Glycerol-3-phosphate dehydrogenase [NAD(+)], cytoplasmic (GPD1)
2. Stearoyl-CoA + Glycerol 3-phosphate => Coenzyme A + LPA(18:0/0:0); catalyst: Glycerol-3-phosphate acyltransferase 1, mitochondrial (GPAM)
3. Stearoyl-CoA + LPA(18:0/0:0) => Coenzyme A + PA(18:0/18:0); catalyst: 1-acyl-sn-glycerol-3-phosphate acyltransferase epsilon (AGPAT5)
4. Cytidine triphosphate + PA(18:0/18:0) => Pyrophosphate + CDP-DG(18:0/18:0); catalyst: Phosphatidate cytidylyltransferase 2 (CDS2); EC 2.7.7.41
5. CDP-DG(18:0/18:0) + Glycerol 3-phosphate => Cytidine monophosphate + PGP(18:0/18:0); catalyst: CDP-diacylglycerol--glycerol-3-phosphate 3-phosphatidyltransferase, mitochondrial (PGS1); EC 2.7.8.5
6. Water + PGP(18:0/18:0) => PG(18:0/18:0) + Phosphate; catalyst: Phosphatidylglycerophosphatase and protein-tyrosine phosphatase 1 (PTPMT1)
7. PG(18:0/18:0) + CDP-DG(22:6(4Z,7Z,10Z,13Z,16Z,19Z)/16:0) => Cytidine monophosphate + CL(18:0/18:0/22:6(4Z,7Z,10Z,13Z,16Z,19Z)/16:0); catalyst: Cardiolipin synthase (CRLS1)

## Linked pathways
Glycolysis via Dihydroxyacetone phosphate

## References
PMID 16678169, PMID 21173190, PMID 22409430, PMID 18238778, PMID 16460752, PMID 24549054, PMID 7772607, PMID 14702039, PMID 17974005